Lactobacillus reuteri MM2-3 (Tjmoutinho/Lactobacillus): Fatty acid biosynthesis
Organism: Limosilactobacillus reuteri MM2-3
18 reactions and 4 genes.
The model file names no subsystems; reactions are grouped by the subsystem or pathway that their identifiers have in BiGG, VMH, KEGG or MetaCyc, so a group may be only a fragment of its pathway.

- NADH + 2 H+ + (2E)-Dodecenoyl-[acp] => NAD + Dodecanoyl-ACP in the cytosol. Dodecanoyl-[acyl-carrier protein]:malonyl-CoA C-acyltransferase(decarboxylating, oxoacyl- and enoyl-reducing) (EC 1.3.1.9, 2.3.1.86), encoded by 585517_._3_._peg_._890.
- Dodecanoyl-ACP + Malonyl-acyl-carrierprotein- => CO2 + 3-oxotetradecanoyl-acp + ACP in the cytosol. dodecanoyl-[acyl-carrier-protein]:malonyl-[acyl-carrier-protein] C-acyltransferase (decarboxylating) (EC 2.3.1.179, 2.3.1.180, 2.3.1.41), encoded by 585517_._3_._peg_._896 and 585517_._3_._peg_._900.
- CoA + H+ + hexadecanoyl-acp <=> Palmitoyl-CoA + ACP in the cytosol. [Acyl-carrier-protein] acetyltransferase, encoded by 585517_._3_._peg_._898.
- H+ + Malonyl-CoA + ACP <=> CoA + Malonyl-acyl-carrierprotein- in the cytosol. Malonyl-CoA:[acyl-carrier-protein] S-malonyltransferase (EC 2.3.1.39, 2.3.1.85, 2.3.1.86), encoded by 585517_._3_._peg_._898.
- Butyryl-ACP + Malonyl-acyl-carrierprotein- => CO2 + 3-Oxohexanoyl-[acp] + ACP in the cytosol. butyryl-[acyl-carrier protein]:malonyl-[acyl-carrier-protein] C-acyltransferase (decarboxylating) (EC 2.3.1.179, 2.3.1.180, 2.3.1.41), encoded by 585517_._3_._peg_._896 and 585517_._3_._peg_._900.
- Acetyl-CoA + ACP <=> CoA + Acetyl-ACP in the cytosol. acetyl-CoA:[acyl-carrier-protein] S-acetyltransferase (EC 2.3.1.179, 2.3.1.180, 2.3.1.38), encoded by 585517_._3_._peg_._896 and 585517_._3_._peg_._900.
- Malonyl-acyl-carrierprotein- + Acetyl-ACP => CO2 + Acetoacetyl-ACP + ACP in the cytosol. Acyl-[acyl-carrier-protein]:malonyl-[acyl-carrier-protein] C-acyltransferase (decarboxylating) (EC 2.3.1.179, 2.3.1.180, 2.3.1.41), encoded by 585517_._3_._peg_._896 and 585517_._3_._peg_._900.
- H+ + Hexanoyl-ACP + Malonyl-acyl-carrierprotein- => CO2 + 3-oxooctanoyl-acp + ACP in the cytosol. hexanoyl-[acyl-carrier protein]:malonyl-[acyl-carrier-protein] C-acyltransferase (decarboxylating) (EC 2.3.1.179, 2.3.1.180, 2.3.1.41), encoded by 585517_._3_._peg_._896 and 585517_._3_._peg_._900.
- Decanoyl-ACP + Malonyl-acyl-carrierprotein- => CO2 + 3-oxododecanoyl-acp + ACP in the cytosol. Decanoyl-[acyl-carrier protein]:malonyl-[acyl-carrier-protein] C-acyltransferase (decarboxylating) (EC 2.3.1.179, 2.3.1.180, 2.3.1.41), encoded by 585517_._3_._peg_._896 and 585517_._3_._peg_._900.
- Myristoyl-ACP + Malonyl-acyl-carrierprotein- => CO2 + 3-oxohexadecanoyl-acp + ACP in the cytosol. Tetradecanoyl-[acyl-carrier protein]:malonyl-[acyl-carrier-protein] C-acyltransferase (decarboxylating) (EC 2.3.1.179, 2.3.1.180, 2.3.1.41), encoded by 585517_._3_._peg_._896 and 585517_._3_._peg_._900.
- Octanoyl-ACP + Malonyl-acyl-carrierprotein- => CO2 + 3-oxodecanoyl-acp + ACP in the cytosol. Octanoyl-[acyl-carrier protein]:malonyl-[acyl-carrier-protein] C-acyltransferase (decarboxylating) (EC 2.3.1.179, 2.3.1.180, 2.3.1.41), encoded by 585517_._3_._peg_._896 and 585517_._3_._peg_._900.
- NADH + 2 H+ + (2E)-Decenoyl-[acp] => NAD + Decanoyl-ACP in the cytosol. Decanoyl-[acyl-carrier protein]:malonyl-CoA C-acyltransferase(decarboxylating, oxoacyl- and enoyl-reducing) (EC 1.3.1.9, 2.3.1.86), encoded by 585517_._3_._peg_._890.
- NADH + 2 H+ + But-2-enoyl-[acyl-carrier protein] => NAD + Butyryl-ACP in the cytosol. Butyryl-[acyl-carrier protein]:malonyl-CoA C-acyltransferase(decarboxylating, oxoacyl- and enoyl-reducing) (EC 1.3.1.9, 2.3.1.86), encoded by 585517_._3_._peg_._890.
- NADH + H+ + (2E)-Octadecenoyl-[acp] <=> NAD + Stearoyl-[acyl-carrier protein] in the cytosol. rxn07579 (EC 1.3.1.-, 1.3.1.9), encoded by 585517_._3_._peg_._890.
- NADH + H+ + (2E)-Octenoyl-[acp] => NAD + Octanoyl-ACP in the cytosol. Octanoyl-[acyl-carrier protein]:malonyl-CoA C-acyltransferase(decarboxylating, oxoacyl- and enoyl-reducing) (EC 1.3.1.9, 2.3.1.86), encoded by 585517_._3_._peg_._890.
- NADH + H+ + (2E)-Hexadecenoyl-[acp] => NAD + hexadecanoyl-acp in the cytosol. Hexadecanoyl-[acyl-carrier protein]:malonyl-CoA C-acyltransferase(decarboxylating, oxoacyl- and enoyl-reducing) (EC 1.3.1.9, 2.3.1.86), encoded by 585517_._3_._peg_._890.
- NADH + 2 H+ + (2E)-Tetradecenoyl-[acp] => NAD + Myristoyl-ACP in the cytosol. Tetradecanoyl-[acyl-carrier protein]:malonyl-CoA C-acyltransferase(decarboxylating, oxoacyl- and enoyl-reducing) (EC 1.3.1.9, 2.3.1.86), encoded by 585517_._3_._peg_._890.
- NADH + H+ + (2E)-Hexenoyl-[acp] => NAD + Hexanoyl-ACP in the cytosol. Hexanoyl-[acyl-carrier protein]:malonyl-CoA C-acyltransferase(decarboxylating, oxoacyl- and enoyl-reducing) (EC 1.3.1.9, 2.3.1.86), encoded by 585517_._3_._peg_._890.

Genes: 585517_._3_._peg_._896, 585517_._3_._peg_._900, 585517_._3_._peg_._890, 585517_._3_._peg_._898